# Metabolic pathways - Nocardioides bizhenqiangii (part 3 of 7)
KEGG pathway nbi01100
Organism: Nocardioides bizhenqiangii (Prokaryotes > Bacteria > Actinomycetota > Nocardioides)
The steps and any description are KEGG's general ones. This genome's genes are matched to them by orthology.
Only part of this genome's gene assignments is listed here.

De novo purine biosynthesis, PRPP + glutamine => IMP (module M00048, partly present):
6. Aminoimidazole ribotide <=> 5-Carboxyamino-1-(5-phospho-D-ribosyl)imidazole. ATP + Aminoimidazole ribotide + HCO3- <=> ADP + Orthophosphate + 5-Carboxyamino-1-(5-phospho-D-ribosyl)imidazole (R07404, EC 6.3.4.18). Catalysed by 5-(carboxyamino)imidazole ribonucleotide synthase: SHK19_16265.
7. 5-Carboxyamino-1-(5-phospho-D-ribosyl)imidazole <=> 1-(5-Phospho-D-ribosyl)-5-amino-4-imidazolecarboxylate (R07405, EC 5.4.99.18). Catalysed by 5-(carboxyamino)imidazole ribonucleotide mutase: purE (SHK19_16260).
8. 1-(5-Phospho-D-ribosyl)-5-amino-4-imidazolecarboxylate <=> 1-(5'-Phosphoribosyl)-5-amino-4-(N-succinocarboxamide)-imidazole. ATP + 1-(5-Phospho-D-ribosyl)-5-amino-4-imidazolecarboxylate + L-Aspartate <=> ADP + Orthophosphate + 1-(5'-Phosphoribosyl)-5-amino-4-(N-succinocarboxamide)-imidazole (R04591, EC 6.3.2.6). Catalysed by phosphoribosylaminoimidazole-succinocarboxamide synthase: SHK19_19150.
9. 1-(5'-Phosphoribosyl)-5-amino-4-(N-succinocarboxamide)-imidazole <=> 1-(5'-Phosphoribosyl)-5-amino-4-imidazolecarboxamide. 1-(5'-Phosphoribosyl)-5-amino-4-(N-succinocarboxamide)-imidazole <=> Fumarate + 1-(5'-Phosphoribosyl)-5-amino-4-imidazolecarboxamide (R04559, EC 4.3.2.2). Catalysed by adenylosuccinate lyase: purB.
10. 1-(5'-Phosphoribosyl)-5-amino-4-imidazolecarboxamide <=> 1-(5'-Phosphoribosyl)-5-formamido-4-imidazolecarboxamide. 10-Formyltetrahydrofolate + 1-(5'-Phosphoribosyl)-5-amino-4-imidazolecarboxamide <=> Tetrahydrofolate + 1-(5'-Phosphoribosyl)-5-formamido-4-imidazolecarboxamide (R04560, EC 2.1.2.3). Catalysed by phosphoribosylaminoimidazolecarboxamide formyltransferase / IMP cyclohydrolase: purH (SHK19_17075).
11. 1-(5'-Phosphoribosyl)-5-formamido-4-imidazolecarboxamide <=> IMP. IMP + H2O <=> 1-(5'-Phosphoribosyl)-5-formamido-4-imidazolecarboxamide (R01127, EC 3.5.4.10). Catalysed by phosphoribosylaminoimidazolecarboxamide formyltransferase / IMP cyclohydrolase: purH.

Ethylmalonyl pathway (module M00373, partly present):
1. Acetyl-CoA <=> Acetoacetyl-CoA. Reaction R00238 (SHK19_00365, SHK19_05900, SHK19_12290, SHK19_12985, SHK19_14390, SHK19_12340, SHK19_12415), as in step 28 of module M00087.
2. Acetoacetyl-CoA <=> (R)-3-Hydroxybutanoyl-CoA. Reaction R01977.
3. (R)-3-Hydroxybutanoyl-CoA <=> Crotonoyl-CoA. Reaction R03027.
4. Crotonoyl-CoA <=> (2S)-Ethylmalonyl-CoA. Reaction R09291.
5. (2S)-Ethylmalonyl-CoA <=> (2R)-Ethylmalonyl-CoA (R09979, EC 5.1.99.1). Catalysed by methylmalonyl-CoA/ethylmalonyl-CoA epimerase: mce.
6. (2R)-Ethylmalonyl-CoA <=> (2S)-Methylsuccinyl-CoA (R09292, EC 5.4.99.63). Catalysed by ethylmalonyl-CoA mutase: SHK19_14535.
7. (2S)-Methylsuccinyl-CoA <=> 2-Methylfumaryl-CoA. Reaction R09293.
8. 2-Methylfumaryl-CoA <=> L-erythro-3-Methylmalyl-CoA. L-erythro-3-Methylmalyl-CoA <=> 2-Methylfumaryl-CoA + H2O (R05076, EC 4.2.1.148). Catalysed by 2-methylfumaryl-CoA hydratase: SHK19_06135.
9. L-erythro-3-Methylmalyl-CoA <=> Propanoyl-CoA + Glyoxylate. Propanoyl-CoA + Glyoxylate <=> L-erythro-3-Methylmalyl-CoA (R00934, EC 4.1.3.24). Catalysed by malyl-CoA/(S)-citramalyl-CoA lyase: SHK19_19515.
10. Glyoxylate <=> L-Malyl-CoA. L-Malyl-CoA <=> Acetyl-CoA + Glyoxylate (R00473, EC 4.1.3.24). Catalysed by malyl-CoA/(S)-citramalyl-CoA lyase: SHK19_19515.
11. L-Malyl-CoA <=> (S)-Malate. Reaction R10612.
12. From the product of step 9: Propanoyl-CoA <=> (S)-Methylmalonyl-CoA. Reaction R01859 (SHK19_16350, SHK19_08755, SHK19_16290), as in step 1 of module M00741.
13. (S)-Methylmalonyl-CoA <=> (R)-Methylmalonyl-CoA. Reaction R02765 (mce), as in step 2 of module M00741.
14. (R)-Methylmalonyl-CoA <=> Succinyl-CoA. Reaction R00833 (scpA, SHK19_16835), as in step 3 of module M00741.

Heme biosynthesis, plants and bacteria, glutamate => heme (module M00121, partly present):
1. L-Glutamate <=> L-Glutamyl-tRNA(Glu). tRNA(Glu) + L-Glutamate + ATP <=> L-Glutamyl-tRNA(Glu) + Diphosphate + AMP (R05578, EC 6.1.1.17). Catalysed by glutamyl-tRNA synthetase: gltX (SHK19_07140).
2. L-Glutamyl-tRNA(Glu) <=> (S)-4-Amino-5-oxopentanoate. Reaction R04109 (SHK19_01745), as in step 1 of module M00926.
3. (S)-4-Amino-5-oxopentanoate <=> 5-Aminolevulinate. Reaction R02272 (hemL, SHK19_15565, SHK19_15575), as in step 2 of module M00926.
4. 5-Aminolevulinate <=> Porphobilinogen. Reaction R00036 (hemB), as in step 3 of module M00926.
5. Porphobilinogen <=> Hydroxymethylbilane. Reaction R00084 (hemC), as in step 4 of module M00926.
6. Hydroxymethylbilane <=> Uroporphyrinogen III. Reaction R03165 (SHK19_00885, SHK19_01755), as in step 5 of module M00926.
7. Uroporphyrinogen III <=> Coproporphyrinogen III. Reaction R03197 (hemE), as in step 6 of module M00926.
8. Coproporphyrinogen III <=> Protoporphyrinogen IX. Reaction R03220 or R06895.
9. Protoporphyrinogen IX <=> Protoporphyrin. Protoporphyrinogen IX + 3 Oxygen <=> Protoporphyrin + 3 Hydrogen peroxide (R03222, EC 1.3.3.4). Catalysed by protoporphyrinogen/coproporphyrinogen III oxidase: SHK19_03885.
10. Protoporphyrin <=> Heme. Protoporphyrin + Fe2+ <=> Heme + 2 H+ (R00310, EC 4.98.1.1). Catalysed by protoporphyrin/coproporphyrin ferrochelatase: SHK19_13175.

Phenylacetate degradation, phenylaxetate => acetyl-CoA/succinyl-CoA (module M00878, partly present):
1. Phenylacetic acid <=> Phenylacetyl-CoA. ATP + Phenylacetic acid + CoA <=> AMP + Diphosphate + Phenylacetyl-CoA (R02539, EC 6.2.1.30). Catalysed by phenylacetate-CoA ligase: paaK (SHK19_04850).
2. Phenylacetyl-CoA <=> 2-(1,2-Epoxy-1,2-dihydrophenyl)acetyl-CoA. Phenylacetyl-CoA + Oxygen + NADPH + H+ <=> 2-(1,2-Epoxy-1,2-dihydrophenyl)acetyl-CoA + H2O + NADP+ (R09838, EC 1.14.13.149). Catalysed by ring-1,2-phenylacetyl-CoA epoxidase subunit PaaA: paaA (SHK19_04900); ring-1,2-phenylacetyl-CoA epoxidase subunit PaaB: paaB (SHK19_04905); ring-1,2-phenylacetyl-CoA epoxidase subunit PaaC: paaC (SHK19_04910); ring-1,2-phenylacetyl-CoA epoxidase subunit PaaD: paaD (SHK19_04915); ring-1,2-phenylacetyl-CoA epoxidase subunit PaaE: paaE (SHK19_04920).
3. 2-(1,2-Epoxy-1,2-dihydrophenyl)acetyl-CoA <=> 2-Oxepin-2(3H)-ylideneacetyl-CoA (R09837, EC 5.3.3.18). Catalysed by 2-(1,2-epoxy-1,2-dihydrophenyl)acetyl-CoA isomerase: SHK19_01360, SHK19_04945.
4. 2-Oxepin-2(3H)-ylideneacetyl-CoA <=> 3-Oxo-5,6-dehydrosuberyl-CoA semialdehyde. 2-Oxepin-2(3H)-ylideneacetyl-CoA + H2O <=> 3-Oxo-5,6-dehydrosuberyl-CoA semialdehyde (R09836, EC 3.3.2.12). Catalysed by oxepin-CoA hydrolase / 3-oxo-5,6-dehydrosuberyl-CoA semialdehyde dehydrogenase: paaZ (SHK19_04895).
5. 3-Oxo-5,6-dehydrosuberyl-CoA semialdehyde <=> 3-Oxo-5,6-dehydrosuberyl-CoA. 3-Oxo-5,6-dehydrosuberyl-CoA semialdehyde + NADP+ + H2O <=> 3-Oxo-5,6-dehydrosuberyl-CoA + NADPH + H+ (R09820, EC 1.2.1.91). Catalysed by oxepin-CoA hydrolase / 3-oxo-5,6-dehydrosuberyl-CoA semialdehyde dehydrogenase: paaZ.
6. 3-Oxo-5,6-dehydrosuberyl-CoA <=> 5-Carboxy-2-pentenoyl-CoA. 3-Oxo-5,6-dehydrosuberyl-CoA + CoA <=> 5-Carboxy-2-pentenoyl-CoA + Acetyl-CoA (R09839, EC 2.3.1.223). Catalysed by 2-(1,2-epoxy-1,2-dihydrophenyl)acetyl-CoA isomerase: SHK19_01360, SHK19_04945.
7. 5-Carboxy-2-pentenoyl-CoA <=> (3S)-3-Hydroxyadipyl-CoA. 5-Carboxy-2-pentenoyl-CoA + H2O <=> (3S)-3-Hydroxyadipyl-CoA (R06942, EC 4.2.1.17). Catalysed by enoyl-CoA hydratase: SHK19_07955, SHK19_12295, SHK19_15775; 3-hydroxyacyl-CoA dehydrogenase / enoyl-CoA hydratase / 3-hydroxybutyryl-CoA epimerase: SHK19_00370.
8. (3S)-3-Hydroxyadipyl-CoA <=> 3-Oxoadipyl-CoA. (3S)-3-Hydroxyadipyl-CoA + NAD+ <=> 3-Oxoadipyl-CoA + NADH + H+ (R06941, EC 1.1.1.157, 1.1.1.35). Catalysed by 3-hydroxybutyryl-CoA dehydrogenase: SHK19_04790, SHK19_04935, SHK19_14480; 3-hydroxyacyl-CoA dehydrogenase / enoyl-CoA hydratase / 3-hydroxybutyryl-CoA epimerase: SHK19_00370.
9. 3-Oxoadipyl-CoA <=> Succinyl-CoA. Succinyl-CoA + Acetyl-CoA <=> CoA + 3-Oxoadipyl-CoA (R00829, EC 2.3.1.16). Catalysed by acetyl-CoA acyltransferase: SHK19_12340, SHK19_12415.

Riboflavin biosynthesis, plants and bacteria, GTP => riboflavin/FMN/FAD (module M00125, partly present):
1. GTP <=> 2,5-Diamino-6-(5-phospho-D-ribosylamino)pyrimidin-4(3H)-one. GTP + 4 H2O <=> Formate + 2,5-Diamino-6-(5-phospho-D-ribosylamino)pyrimidin-4(3H)-one + 2 Orthophosphate (R00425, EC 3.5.4.25). Catalysed by GTP cyclohydrolase II: ribA (SHK19_00750); 3,4-dihydroxy 2-butanone 4-phosphate synthase / GTP cyclohydrolase II: SHK19_10595.
2. 2,5-Diamino-6-(5-phospho-D-ribosylamino)pyrimidin-4(3H)-one <=> 5-Amino-6-(5'-phosphoribosylamino)uracil. 2,5-Diamino-6-(5-phospho-D-ribosylamino)pyrimidin-4(3H)-one + H2O <=> 5-Amino-6-(5'-phosphoribosylamino)uracil + Ammonia (R03459, EC 3.5.4.26). Catalysed by diaminohydroxyphosphoribosylaminopyrimidine deaminase / 5-amino-6-(5-phosphoribosylamino)uracil reductase: ribD (SHK19_10585).
3. 5-Amino-6-(5'-phosphoribosylamino)uracil <=> 5-Amino-6-(5'-phospho-D-ribitylamino)uracil. 5-Amino-6-(5'-phospho-D-ribitylamino)uracil + NADP+ <=> 5-Amino-6-(5'-phosphoribosylamino)uracil + NADPH + H+ (R03458, EC 1.1.1.193). Catalysed by diaminohydroxyphosphoribosylaminopyrimidine deaminase / 5-amino-6-(5-phosphoribosylamino)uracil reductase: ribD.
4. 5-Amino-6-(5'-phospho-D-ribitylamino)uracil <=> 5-Amino-6-(1-D-ribitylamino)uracil. Reaction R07280.
5. New starting compound: D-Ribulose 5-phosphate <=> L-3,4-Dihydroxybutan-2-one 4-phosphate. D-Ribulose 5-phosphate <=> L-3,4-Dihydroxybutan-2-one 4-phosphate + Formate (R07281, EC 4.1.99.12). Catalysed by 3,4-dihydroxy 2-butanone 4-phosphate synthase / GTP cyclohydrolase II: SHK19_10595.
6. 5-Amino-6-(1-D-ribitylamino)uracil + L-3,4-Dihydroxybutan-2-one 4-phosphate <=> 6,7-Dimethyl-8-(D-ribityl)lumazine. 5-Amino-6-(1-D-ribitylamino)uracil + L-3,4-Dihydroxybutan-2-one 4-phosphate <=> 6,7-Dimethyl-8-(D-ribityl)lumazine + 2 H2O + Orthophosphate (R04457, EC 2.5.1.78). Catalysed by 6,7-dimethyl-8-ribityllumazine synthase: ribH (SHK19_10600).
7. 6,7-Dimethyl-8-(D-ribityl)lumazine <=> Riboflavin. 2 6,7-Dimethyl-8-(D-ribityl)lumazine <=> Riboflavin + 5-Amino-6-(1-D-ribitylamino)uracil (R00066, EC 2.5.1.9). Catalysed by riboflavin synthase: SHK19_10590.
8. Riboflavin <=> FMN. ATP + Riboflavin <=> ADP + FMN (R00549, EC 2.7.1.26). Catalysed by riboflavin kinase / FMN adenylyltransferase: SHK19_14260.
9. FMN <=> FAD. ATP + FMN <=> Diphosphate + FAD (R00161, EC 2.7.7.2). Catalysed by riboflavin kinase / FMN adenylyltransferase: SHK19_14260.

Leucine degradation, leucine => acetoacetate + acetyl-CoA (module M00036, partly present):
1. L-Leucine <=> 4-Methyl-2-oxopentanoate. L-Leucine + 2-Oxoglutarate <=> 4-Methyl-2-oxopentanoate + L-Glutamate (R01090, EC 2.6.1.42). Catalysed by branched-chain amino acid aminotransferase: SHK19_07030, SHK19_10215.
2. 4-Methyl-2-oxopentanoate + Enzyme N6-(lipoyl)lysine => [Dihydrolipoyllysine-residue (2-methylpropanoyl)transferase] S-(3-methylbutanoyl)dihydrolipoyllysine. 4-Methyl-2-oxopentanoate + Thiamin diphosphate <=> 3-Methyl-1-hydroxybutyl-ThPP + CO2 (R07601, EC 1.2.4.4). Catalysed by 2-oxoisovalerate dehydrogenase E1 component subunit alpha: pdhA (SHK19_04875), pdhA (SHK19_19845); 2-oxoisovalerate dehydrogenase E1 component subunit beta: SHK19_04880, SHK19_19840. Then: 3-Methyl-1-hydroxybutyl-ThPP + Enzyme N6-(lipoyl)lysine <=> [Dihydrolipoyllysine-residue (2-methylpropanoyl)transferase] S-(3-methylbutanoyl)dihydrolipoyllysine + Thiamin diphosphate (R07602, EC 1.2.4.4). Catalysed by 2-oxoisovalerate dehydrogenase E1 component subunit alpha: pdhA; 2-oxoisovalerate dehydrogenase E1 component subunit beta: SHK19_04880, SHK19_19840.
3. [Dihydrolipoyllysine-residue (2-methylpropanoyl)transferase] S-(3-methylbutanoyl)dihydrolipoyllysine <=> 3-Methylbutanoyl-CoA + Enzyme N6-(dihydrolipoyl)lysine. 3-Methylbutanoyl-CoA + Enzyme N6-(dihydrolipoyl)lysine <=> CoA + [Dihydrolipoyllysine-residue (2-methylpropanoyl)transferase] S-(3-methylbutanoyl)dihydrolipoyllysine (R04097, EC 2.3.1.168). Catalysed by 2-oxoisovalerate dehydrogenase E2 component (dihydrolipoyl transacylase): SHK19_04885, SHK19_19835.
4. Enzyme N6-(dihydrolipoyl)lysine <=> Enzyme N6-(lipoyl)lysine. Reaction R07618 (lpdA), as in step 3 of module M00011.
5. From the product of step 3: 3-Methylbutanoyl-CoA <=> 3-Methylcrotonyl-CoA. 3-Methylbutanoyl-CoA + FAD <=> 3-Methylcrotonyl-CoA + FADH2 (R04095, EC 1.3.8.7). Catalysed by acyl-CoA dehydrogenase: SHK19_00475, SHK19_05460, SHK19_09445, SHK19_09490, SHK19_11645.
6. 3-Methylcrotonyl-CoA <=> 3-Methylglutaconyl-CoA. ATP + 3-Methylcrotonyl-CoA + HCO3- <=> ADP + Orthophosphate + 3-Methylglutaconyl-CoA (R04138, EC 6.4.1.4). Catalysed by 3-methylcrotonyl-CoA carboxylase alpha subunit: SHK19_21070; 3-methylcrotonyl-CoA carboxylase beta subunit: SHK19_21075.
7. 3-Methylglutaconyl-CoA <=> (S)-3-Hydroxy-3-methylglutaryl-CoA. Reaction R02085.
8. (S)-3-Hydroxy-3-methylglutaryl-CoA <=> Acetoacetate. (S)-3-Hydroxy-3-methylglutaryl-CoA <=> Acetyl-CoA + Acetoacetate (R01360, EC 4.1.3.4). Catalysed by hydroxymethylglutaryl-CoA lyase: SHK19_21065.

Methionine biosynthesis, aspartate => homoserine => methionine (module M00017, partly present):
1. L-Aspartate <=> 4-Phospho-L-aspartate. Reaction R00480 (SHK19_01215), as in step 1 of module M00016.
2. 4-Phospho-L-aspartate <=> L-Aspartate 4-semialdehyde. Reaction R02291 (SHK19_01220), as in step 2 of module M00016.
3. L-Aspartate 4-semialdehyde <=> L-Homoserine. Reaction R01773 (SHK19_14655), as in step 3 of module M00018. Alternatively: Reaction R01775 (SHK19_14655), as in step 3 of module M00018.
4. L-Homoserine <=> O-Succinyl-L-homoserine. Reaction R01777.
5. O-Succinyl-L-homoserine <=> L-Cystathionine. O-Succinyl-L-homoserine + L-Cysteine <=> L-Cystathionine + Succinate (R03260, EC 2.5.1.48). Catalysed by cystathionine gamma-synthase: SHK19_04710, SHK19_07450.
6. From the product of step 3: L-Homoserine <=> O-Phospho-L-homoserine. Reaction R01771 (thrB), as in step 4 of module M00018.
7. O-Phospho-L-homoserine <=> L-Cystathionine. Reaction R13363.
8. L-Cystathionine <=> L-Homocysteine. L-Cystathionine + H2O <=> L-Homocysteine + Ammonia + Pyruvate (R01286, EC 4.4.1.13). Catalysed by cysteine-S-conjugate beta-lyase: SHK19_21225.
9. L-Homocysteine <=> L-Methionine. 5-Methyltetrahydrofolate + L-Homocysteine <=> Tetrahydrofolate + L-Methionine (R00946, EC 2.1.1.13). Catalysed by 5-methyltetrahydrofolate--homocysteine methyltransferase: metH (SHK19_11490).

C5 isoprenoid biosynthesis, non-mevalonate pathway (module M00096, partly present):
1. D-Glyceraldehyde 3-phosphate + Pyruvate <=> 1-Deoxy-D-xylulose 5-phosphate. Pyruvate + D-Glyceraldehyde 3-phosphate <=> 1-Deoxy-D-xylulose 5-phosphate + CO2 (R05636, EC 2.2.1.7). Catalysed by 1-deoxy-D-xylulose-5-phosphate synthase: dxs (SHK19_13025).
2. 1-Deoxy-D-xylulose 5-phosphate <=> 2-C-Methyl-D-erythritol 4-phosphate. 2-C-Methyl-D-erythritol 4-phosphate + NADP+ <=> 1-Deoxy-D-xylulose 5-phosphate + NADPH + H+ (R05688, EC 1.1.1.267). Catalysed by 1-deoxy-D-xylulose-5-phosphate reductoisomerase: dxr (SHK19_14375).
3. 2-C-Methyl-D-erythritol 4-phosphate <=> 4-(Cytidine 5'-diphospho)-2-C-methyl-D-erythritol. 2-C-Methyl-D-erythritol 4-phosphate + CTP <=> 4-(Cytidine 5'-diphospho)-2-C-methyl-D-erythritol + Diphosphate (R05633, EC 2.7.7.60). Catalysed by 2-C-methyl-D-erythritol 4-phosphate cytidylyltransferase: SHK19_18175, SHK19_18180.
4. 4-(Cytidine 5'-diphospho)-2-C-methyl-D-erythritol <=> 2-Phospho-4-(cytidine 5'-diphospho)-2-C-methyl-D-erythritol. 4-(Cytidine 5'-diphospho)-2-C-methyl-D-erythritol + ATP <=> 2-Phospho-4-(cytidine 5'-diphospho)-2-C-methyl-D-erythritol + ADP (R05634, EC 2.7.1.148). Catalysed by 4-diphosphocytidyl-2-C-methyl-D-erythritol kinase: SHK19_03000.
5. 2-Phospho-4-(cytidine 5'-diphospho)-2-C-methyl-D-erythritol <=> 2-C-Methyl-D-erythritol 2,4-cyclodiphosphate. 2-Phospho-4-(cytidine 5'-diphospho)-2-C-methyl-D-erythritol <=> 2-C-Methyl-D-erythritol 2,4-cyclodiphosphate + CMP (R05637, EC 4.6.1.12). Catalysed by 2-C-methyl-D-erythritol 2,4-cyclodiphosphate synthase: ispF (SHK19_18160).
6. 2-C-Methyl-D-erythritol 2,4-cyclodiphosphate <=> 1-Hydroxy-2-methyl-2-butenyl 4-diphosphate. 2-C-Methyl-D-erythritol 2,4-cyclodiphosphate + 2 Reduced ferredoxin <=> 1-Hydroxy-2-methyl-2-butenyl 4-diphosphate + H2O + 2 Oxidized ferredoxin (R08689, EC 1.17.7.1). Catalysed by (E)-4-hydroxy-3-methylbut-2-enyl-diphosphate synthase: ispG (SHK19_14365). Alternatively: 1-Hydroxy-2-methyl-2-butenyl 4-diphosphate + H2O + Oxidized flavodoxin <=> 2-C-Methyl-D-erythritol 2,4-cyclodiphosphate + Reduced flavodoxin (R10859, EC 1.17.7.3). Catalysed by (E)-4-hydroxy-3-methylbut-2-enyl-diphosphate synthase: ispG.
7. 1-Hydroxy-2-methyl-2-butenyl 4-diphosphate <=> Isopentenyl diphosphate. 1-Hydroxy-2-methyl-2-butenyl 4-diphosphate + 2 Reduced ferredoxin + 2 H+ <=> Isopentenyl diphosphate + 2 Oxidized ferredoxin + H2O (R05884, EC 1.17.7.4). Catalysed by 4-hydroxy-3-methylbut-2-en-1-yl diphosphate reductase: SHK19_04355.
8. Isopentenyl diphosphate <=> Dimethylallyl diphosphate. Reaction R01123.

Menaquinone biosynthesis, chorismate (+ polyprenyl-PP) => menaquinol (module M00116, partly present):
1. Chorismate <=> Isochorismate (R01717, EC 5.4.4.2). Catalysed by isochorismate synthase: SHK19_04295.
2. Isochorismate <=> 2-Succinyl-5-enolpyruvyl-6-hydroxy-3-cyclohexene-1-carboxylate. Isochorismate + 2-Oxoglutarate <=> 2-Succinyl-5-enolpyruvyl-6-hydroxy-3-cyclohexene-1-carboxylate + CO2 (R08165, EC 2.2.1.9). Catalysed by 2-succinyl-5-enolpyruvyl-6-hydroxy-3-cyclohexene-1-carboxylate synthase: menD (SHK19_01840).
3. 2-Succinyl-5-enolpyruvyl-6-hydroxy-3-cyclohexene-1-carboxylate <=> (1R,6R)-6-Hydroxy-2-succinylcyclohexa-2,4-diene-1-carboxylate. Reaction R08166.
4. (1R,6R)-6-Hydroxy-2-succinylcyclohexa-2,4-diene-1-carboxylate <=> 2-Succinylbenzoate. 2-Succinylbenzoate + H2O <=> (1R,6R)-6-Hydroxy-2-succinylcyclohexa-2,4-diene-1-carboxylate (R04031, EC 4.2.1.113). Catalysed by o-succinylbenzoate synthase: SHK19_01835.
5. 2-Succinylbenzoate <=> 2-Succinylbenzoyl-CoA. ATP + 2-Succinylbenzoate + CoA <=> AMP + Diphosphate + 2-Succinylbenzoyl-CoA (R04030, EC 6.2.1.26). Catalysed by o-succinylbenzoate---CoA ligase: SHK19_01830.
6. 2-Succinylbenzoyl-CoA <=> 1,4-Dihydroxy-2-naphthoyl-CoA. 2-Succinylbenzoyl-CoA <=> 1,4-Dihydroxy-2-naphthoyl-CoA + H2O (R07263, EC 4.1.3.36). Catalysed by naphthoate synthase: SHK19_20410.
7. 1,4-Dihydroxy-2-naphthoyl-CoA <=> 1,4-Dihydroxy-2-naphthoate. Reaction R07262.
8. 1,4-Dihydroxy-2-naphthoate + all-trans-Polyprenyl diphosphate <=> Demethylmenaquinol. all-trans-Polyprenyl diphosphate + 1,4-Dihydroxy-2-naphthoate <=> Demethylmenaquinol + Diphosphate + CO2 (R10757, EC 2.5.1.74). Catalysed by 1,4-dihydroxy-2-naphthoate polyprenyltransferase: SHK19_01815.
9. Demethylmenaquinol <=> Menaquinol. Demethylmenaquinol + S-Adenosyl-L-methionine <=> Menaquinol + S-Adenosyl-L-homocysteine (R09736, EC 2.1.1.163). Catalysed by demethylmenaquinone methyltransferase / 2-methoxy-6-polyprenyl-1,4-benzoquinol methylase: SHK19_01905.

Cobalamin biosynthesis, cobyrinate a,c-diamide => cobalamin (module M00122, partly present):
1. Cob(II)yrinate a,c diamide <=> Adenosyl cobyrinate a,c diamide. 2 ATP + 2 Cob(II)yrinate a,c diamide + [Reduced NADPH---hemoprotein reductase] <=> 2 Triphosphate + 2 Adenosyl cobyrinate a,c diamide + [Oxidized NADPH---hemoprotein reductase] (R12184, EC 2.5.1.17). Catalysed by cob(I)alamin adenosyltransferase: SHK19_14545.
2. Adenosyl cobyrinate a,c diamide <=> Adenosyl cobyrinate hexaamide. Reaction R05225.
3. Adenosyl cobyrinate hexaamide <=> Adenosyl cobinamide. Reaction R07302.
4. Adenosyl cobinamide <=> Adenosyl cobinamide phosphate. Adenosyl cobinamide + ATP <=> Adenosyl cobinamide phosphate + ADP (R05221, EC 2.7.1.156). Catalysed by adenosylcobinamide kinase / adenosylcobinamide-phosphate guanylyltransferase: SHK19_08965. Alternatively: Adenosyl cobinamide + GTP <=> Adenosyl cobinamide phosphate + GDP (R06558, EC 2.7.1.156). Catalysed by adenosylcobinamide kinase / adenosylcobinamide-phosphate guanylyltransferase: SHK19_08965.
5. Adenosyl cobinamide phosphate <=> Adenosine-GDP-cobinamide. Adenosyl cobinamide phosphate + GTP <=> Adenosine-GDP-cobinamide + Diphosphate (R05222, EC 2.7.7.62). Catalysed by adenosylcobinamide kinase / adenosylcobinamide-phosphate guanylyltransferase: SHK19_08965.
6. New starting compound: Dimethylbenzimidazole <=> N1-(5-Phospho-alpha-D-ribosyl)-5,6-dimethylbenzimidazole. Nicotinate D-ribonucleotide + Dimethylbenzimidazole <=> Nicotinate + N1-(5-Phospho-alpha-D-ribosyl)-5,6-dimethylbenzimidazole + H+ (R04148, EC 2.4.2.21). Catalysed by nicotinate-nucleotide--dimethylbenzimidazole phosphoribosyltransferase: cobT (SHK19_08975).
7. N1-(5-Phospho-alpha-D-ribosyl)-5,6-dimethylbenzimidazole <=> alpha-Ribazole. N1-(5-Phospho-alpha-D-ribosyl)-5,6-dimethylbenzimidazole + H2O <=> alpha-Ribazole + Orthophosphate (R04594, EC 3.1.3.73). Catalysed by ribonuclease H / adenosylcobalamin/alpha-ribazole phosphatase: SHK19_08945.
8. Adenosine-GDP-cobinamide + alpha-Ribazole <=> Cobamide coenzyme. Cobamide coenzyme + GMP <=> Adenosine-GDP-cobinamide + alpha-Ribazole (R05223, EC 2.7.8.26). Catalysed by adenosylcobinamide-GDP ribazoletransferase: SHK19_08970.

Shikimate pathway, phosphoenolpyruvate + erythrose-4P => chorismate (module M00022, partly present):
1. Phosphoenolpyruvate + D-Erythrose 4-phosphate <=> 2-Dehydro-3-deoxy-D-arabino-heptonate 7-phosphate. Phosphoenolpyruvate + D-Erythrose 4-phosphate + H2O <=> 2-Dehydro-3-deoxy-D-arabino-heptonate 7-phosphate + Orthophosphate (R01826, EC 2.5.1.54). Catalysed by 3-deoxy-7-phosphoheptulonate synthase: SHK19_13820; 3-deoxy-7-phosphoheptulonate synthase: aroF (SHK19_13795).
2. 2-Dehydro-3-deoxy-D-arabino-heptonate 7-phosphate <=> 3-Dehydroquinate. 2-Dehydro-3-deoxy-D-arabino-heptonate 7-phosphate <=> 3-Dehydroquinate + Orthophosphate (R03083, EC 4.2.3.4). Catalysed by 3-dehydroquinate synthase: aroB (SHK19_10425).
3. 3-Dehydroquinate <=> 3-Dehydroshikimate. 3-Dehydroquinate <=> 3-Dehydroshikimate + H2O (R03084, EC 4.2.1.10). Catalysed by 3-dehydroquinate dehydratase II: SHK19_10430.
4. 3-Dehydroshikimate <=> Shikimate. Reaction R02413.
5. Shikimate <=> Shikimate 3-phosphate. ATP + Shikimate <=> ADP + Shikimate 3-phosphate (R02412, EC 2.7.1.71). Catalysed by shikimate kinase: SHK19_10420.
6. Shikimate 3-phosphate <=> 5-O-(1-Carboxyvinyl)-3-phosphoshikimate. Phosphoenolpyruvate + Shikimate 3-phosphate <=> Orthophosphate + 5-O-(1-Carboxyvinyl)-3-phosphoshikimate (R03460, EC 2.5.1.19). Catalysed by 3-phosphoshikimate 1-carboxyvinyltransferase: aroA (SHK19_14875).
7. 5-O-(1-Carboxyvinyl)-3-phosphoshikimate <=> Chorismate. 5-O-(1-Carboxyvinyl)-3-phosphoshikimate <=> Chorismate + Orthophosphate (R01714, EC 4.2.3.5). Catalysed by chorismate synthase: aroC (SHK19_10415).

Tryptophan biosynthesis, chorismate => tryptophan (module M00023, partly present):
1. Chorismate <=> Anthranilate. Chorismate + Ammonia <=> Anthranilate + Pyruvate + H2O (R00985, EC 4.1.3.27). Catalysed by anthranilate synthase component II: SHK19_00700, SHK19_05090. Alternatively: Chorismate + L-Glutamine <=> Anthranilate + Pyruvate + L-Glutamate (R00986, EC 4.1.3.27). Catalysed by anthranilate synthase component II: SHK19_00700, SHK19_05090.
2. Anthranilate <=> N-(5-Phospho-D-ribosyl)anthranilate. N-(5-Phospho-D-ribosyl)anthranilate + Diphosphate <=> Anthranilate + 5-Phospho-alpha-D-ribose 1-diphosphate (R01073, EC 2.4.2.18). Catalysed by anthranilate phosphoribosyltransferase: trpD (SHK19_14015).
3. N-(5-Phospho-D-ribosyl)anthranilate <=> 1-(2-Carboxyphenylamino)-1-deoxy-D-ribulose 5-phosphate (R03509, EC 5.3.1.24). Catalysed by phosphoribosyl isomerase A: priA.
4. 1-(2-Carboxyphenylamino)-1-deoxy-D-ribulose 5-phosphate <=> Indoleglycerol phosphate. 1-(2-Carboxyphenylamino)-1-deoxy-D-ribulose 5-phosphate <=> Indoleglycerol phosphate + CO2 + H2O (R03508, EC 4.1.1.48). Catalysed by indole-3-glycerol phosphate synthase: trpC (SHK19_13440).
5. Indoleglycerol phosphate <=> L-Tryptophan. L-Serine + Indoleglycerol phosphate <=> L-Tryptophan + D-Glyceraldehyde 3-phosphate + H2O (R02722, EC 4.2.1.20). Catalysed by tryptophan synthase alpha chain: trpA (SHK19_13430); tryptophan synthase beta chain: trpB (SHK19_13435).

De novo pyrimidine biosynthesis, glutamine (+ PRPP) => UMP (module M00051, partly present):
1. L-Glutamine <=> Carbamoyl phosphate. Reaction R00575 (carB, carA), as in step 2 of module M00978.
2. Carbamoyl phosphate <=> N-Carbamoyl-L-aspartate. Carbamoyl phosphate + L-Aspartate <=> Orthophosphate + N-Carbamoyl-L-aspartate (R01397, EC 2.1.3.2). Catalysed by aspartate carbamoyltransferase catalytic subunit: SHK19_10480.
3. N-Carbamoyl-L-aspartate <=> (S)-Dihydroorotate. (S)-Dihydroorotate + H2O <=> N-Carbamoyl-L-aspartate (R01993, EC 3.5.2.3). Catalysed by dihydroorotase: SHK19_10485.
4. (S)-Dihydroorotate <=> Orotate. (S)-Dihydroorotate + Quinone <=> Orotate + Hydroquinone (R01868, EC 1.3.5.2). Catalysed by dihydroorotate dehydrogenase: SHK19_10500.
5. Orotate + 5-Phospho-alpha-D-ribose 1-diphosphate <=> Orotidine 5'-phosphate. Orotidine 5'-phosphate + Diphosphate <=> Orotate + 5-Phospho-alpha-D-ribose 1-diphosphate (R01870, EC 2.4.2.10). Catalysed by orotate phosphoribosyltransferase: pyrE (SHK19_19285).
6. Orotidine 5'-phosphate <=> UMP. Orotidine 5'-phosphate <=> UMP + CO2 (R00965, EC 4.1.1.23). Catalysed by orotidine-5'-phosphate decarboxylase: pyrF (SHK19_10505).

F420 biosynthesis, archaea (module M00378, partly present):
1. 5-Amino-6-(1-D-ribitylamino)uracil <=> 5-Amino-5-(4-hydroxybenzyl)-6-(D-ribitylimino)-5,6-dihydrouracil. 5-Amino-6-(1-D-ribitylamino)uracil + L-Tyrosine + S-Adenosyl-L-methionine <=> 5-Amino-5-(4-hydroxybenzyl)-6-(D-ribitylimino)-5,6-dihydrouracil + Iminoglycine + L-Methionine + 5'-Deoxyadenosine (R12161, EC 2.5.1.147). Catalysed by FO synthase: SHK19_17210.
2. 5-Amino-5-(4-hydroxybenzyl)-6-(D-ribitylimino)-5,6-dihydrouracil <=> 7,8-Didemethyl-8-hydroxy-5-deazariboflavin. 5-Amino-5-(4-hydroxybenzyl)-6-(D-ribitylimino)-5,6-dihydrouracil + S-Adenosyl-L-methionine <=> 7,8-Didemethyl-8-hydroxy-5-deazariboflavin + Ammonia + L-Methionine + 5'-Deoxyadenosine (R12162, EC 4.3.1.32). Catalysed by FO synthase: SHK19_17210.
3. New starting compound: (2S)-2-Phospholactate <=> (2S)-Lactyl-2-diphospho-5'-guanosine. (2S)-2-Phospholactate + GTP <=> (2S)-Lactyl-2-diphospho-5'-guanosine + Diphosphate (R09397, EC 2.7.7.68). Catalysed by 2-phospho-L-lactate/phosphoenolpyruvate guanylyltransferase: cofC (SHK19_07435).
4. (2S)-Lactyl-2-diphospho-5'-guanosine + 7,8-Didemethyl-8-hydroxy-5-deazariboflavin <=> Coenzyme F420-0. 7,8-Didemethyl-8-hydroxy-5-deazariboflavin + (2S)-Lactyl-2-diphospho-5'-guanosine <=> Coenzyme F420-0 + GMP (R09398, EC 2.7.8.28). Catalysed by LPPG:FO 2-phospho-L-lactate transferase: cofD (SHK19_16045).
5. Coenzyme F420-0 <=> Coenzyme F420-1. Coenzyme F420-0 + GTP + L-Glutamate <=> Coenzyme F420-1 + GDP + Orthophosphate (R09399, EC 6.3.2.31). Catalysed by dehydro coenzyme F420 reductase / coenzyme F420-0:L-glutamate ligase / coenzyme F420-1:gamma-L-glutamate ligase: SHK19_16050.
6. Coenzyme F420-1 <=> Coenzyme F420. Coenzyme F420-1 + GTP + L-Glutamate <=> Coenzyme F420 + GDP + Orthophosphate (R09400, EC 6.3.2.34). Catalysed by dehydro coenzyme F420 reductase / coenzyme F420-0:L-glutamate ligase / coenzyme F420-1:gamma-L-glutamate ligase: SHK19_16050.

NAD biosynthesis, tryptophan => quinolinate => NAD (module M00912, partly present):
1. L-Tryptophan <=> L-Formylkynurenine. L-Tryptophan + Oxygen <=> L-Formylkynurenine (R00678, EC 1.13.11.11). Catalysed by tryptophan 2,3-dioxygenase: SHK19_19095.
2. L-Formylkynurenine <=> L-Kynurenine. Reaction R01959.
3. L-Kynurenine <=> 3-Hydroxy-L-kynurenine. Reaction R01960.
4. 3-Hydroxy-L-kynurenine <=> 3-Hydroxyanthranilate. 3-Hydroxy-L-kynurenine + H2O <=> 3-Hydroxyanthranilate + L-Alanine (R02668, EC 3.7.1.3). Catalysed by kynureninase: kynU (SHK19_19090).
5. 3-Hydroxyanthranilate <=> 2-Amino-3-carboxymuconate semialdehyde. Reaction R02665.
6. 2-Amino-3-carboxymuconate semialdehyde <=> Quinolinate. Quinolinate + H2O <=> 2-Amino-3-carboxymuconate semialdehyde (R04293). Non-enzymatic.
7. Quinolinate <=> Nicotinate D-ribonucleotide. Reaction R03348 (nadC), as in step 3 of module M00115.
8. Nicotinate D-ribonucleotide <=> Deamino-NAD+. Reaction R03005 (nadD), as in step 4 of module M00115.
9. Deamino-NAD+ <=> NAD+. Reaction R00189 (nadE), as in step 5 of module M00115. Alternatively: Reaction R00257 (SHK19_09220), as in step 5 of module M00115.

Purine degradation, xanthine => urea (module M00546, partly present):
1. Xanthine <=> Urate. Reaction R02103 (SHK19_04520, xdhB), as in step 7 of module M00958.
2. Urate <=> 5-Hydroxyisourate. Urate + Oxygen + H2O <=> 5-Hydroxyisourate + Hydrogen peroxide (R02106, EC 1.7.3.3). Catalysed by urate oxidase: pucL (SHK19_04485).
3. 5-Hydroxyisourate <=> 5-Hydroxy-2-oxo-4-ureido-2,5-dihydro-1H-imidazole-5-carboxylate. 5-Hydroxyisourate + H2O <=> 5-Hydroxy-2-oxo-4-ureido-2,5-dihydro-1H-imidazole-5-carboxylate (R06601, EC 3.5.2.17). Catalysed by 5-hydroxyisourate hydrolase: uraH (SHK19_04560).
4. 5-Hydroxy-2-oxo-4-ureido-2,5-dihydro-1H-imidazole-5-carboxylate <=> (S)-Allantoin. 5-Hydroxy-2-oxo-4-ureido-2,5-dihydro-1H-imidazole-5-carboxylate <=> (S)-Allantoin + CO2 (R06604, EC 4.1.1.97). Catalysed by 2-oxo-4-hydroxy-4-carboxy-5-ureidoimidazoline decarboxylase: uraD (SHK19_04565).
5. (S)-Allantoin <=> Allantoate. (S)-Allantoin + H2O <=> Allantoate (R02425, EC 3.5.2.5). Catalysed by allantoinase: allB (SHK19_04490).
6. Allantoate <=> Urea. Reaction R02422.

Pyrimidine degradation, uracil => beta-alanine, thymine => 3-aminoisobutanoate (module M00046, partly present):
1. Uracil <=> 5,6-Dihydrouracil. Reaction R00978 or R00977.
2. 5,6-Dihydrouracil <=> 3-Ureidopropionate. 5,6-Dihydrouracil + H2O <=> 3-Ureidopropionate (R02269, EC 3.5.2.2). Catalysed by dihydropyrimidinase: hydA (SHK19_00395).
3. 3-Ureidopropionate <=> beta-Alanine. 3-Ureidopropionate + H2O <=> beta-Alanine + CO2 + Ammonia (R00905, EC 3.5.1.6). Catalysed by beta-ureidopropionase: SHK19_00390; beta-ureidopropionase / N-carbamoyl-L-amino-acid hydrolase: SHK19_09905.
4. New starting compound: Thymine <=> (R)-5,6-Dihydrothymine. Reaction R01415 or R11026.
5. (R)-5,6-Dihydrothymine <=> (R)-3-Ureidoisobutyrate. (R)-5,6-Dihydrothymine + H2O <=> (R)-3-Ureidoisobutyrate (R03055, EC 3.5.2.2). Catalysed by dihydropyrimidinase: hydA.
6. (R)-3-Ureidoisobutyrate <=> (R)-3-Amino-2-methylpropanoate. (R)-3-Ureidoisobutyrate + H2O <=> (R)-3-Amino-2-methylpropanoate + CO2 + Ammonia (R04666, EC 3.5.1.6). Catalysed by beta-ureidopropionase: SHK19_00390; beta-ureidopropionase / N-carbamoyl-L-amino-acid hydrolase: SHK19_09905.

Tyrosine degradation, tyrosine => homogentisate (module M00044, partly present):
1. L-Tyrosine <=> 3-(4-Hydroxyphenyl)pyruvate. L-Tyrosine + 2-Oxoglutarate <=> 3-(4-Hydroxyphenyl)pyruvate + L-Glutamate (R00734, EC 2.6.1.9). Catalysed by histidinol-phosphate aminotransferase: SHK19_13565, hisC.
2. 3-(4-Hydroxyphenyl)pyruvate <=> Homogentisate. 3-(4-Hydroxyphenyl)pyruvate + Oxygen <=> Homogentisate + CO2 (R02521, EC 1.13.11.27). Catalysed by 4-hydroxyphenylpyruvate dioxygenase: hppD (SHK19_21635).
3. Homogentisate <=> 4-Maleylacetoacetate. Homogentisate + Oxygen <=> 4-Maleylacetoacetate (R02519, EC 1.13.11.5). Catalysed by homogentisate 1,2-dioxygenase: SHK19_21630.
4. 4-Maleylacetoacetate <=> 4-Fumarylacetoacetate. Reaction R03181.
5. 4-Fumarylacetoacetate <=> Acetoacetate + Fumarate. Acetoacetate + Fumarate <=> 4-Fumarylacetoacetate + H2O (R01364, EC 3.7.1.2). Catalysed by fumarylacetoacetase: SHK19_21625.

Pantothenate biosynthesis, valine/L-aspartate => pantothenate (module M00119, partly present):
1. L-Valine <=> 3-Methyl-2-oxobutanoic acid. Reaction R01214 (SHK19_07030, SHK19_10215), as in step 5 of module M00019.
